Pseudomonas_syringae_pv__syringae_B728a_SEED_model (roschlec/phdproject): D-Glutamine and D-glutamate metabolism
Organism: Pseudomonas syringae
4 reactions and 5 genes.
The model file names no subsystems; reactions are grouped by the subsystem or pathway that their identifiers have in BiGG, VMH, KEGG or MetaCyc, so a group may be only a fragment of its pathway.

reaction | equation | compartment | EC | gene rule | PMID
UDP-N-acetylmuramate:L-alanine ligase (ADP-forming) | ATP + L-Alanine + UDP-MurNAc → ADP + Phosphate + H+ + UDP-N-acetylmuramoyl-L-alanine | cytosol_0 | 6.3.2.8 | fig|205918.64.peg.4180 | -
UDP-N-acetylmuramoyl-L-alanine:D-glutamate ligase(ADP-forming) | ATP + D-Glutamate + UDP-N-acetylmuramoyl-L-alanine → ADP + Phosphate + H+ + UDP-N-acetylmuramoyl-L-alanyl-D-glutamate | cytosol_0 | 6.3.2.9 | fig|205918.64.peg.4183 | -
glutamate racemase | L-Glutamate ⇌ D-Glutamate | cytosol_0 | 5.1.1.3 | fig|205918.64.peg.960 or fig|205918.64.peg.178 | -
D glutamate hydro lyase cyclizing 5 oxo D proline forming | D-Glutamate ⇌ H2O + 5-Oxo-D-proline | cytosol_0 | 4.2.1.48 | fig|205918.64.peg.3716 | -

Genes: fig|205918.64.peg.3716, fig|205918.64.peg.4180, fig|205918.64.peg.4183, fig|205918.64.peg.960, fig|205918.64.peg.178